One subsystem of AGORA 1.03 Lactobacillus reuteri SD2112, ATCC 55730, a genome-scale metabolic model of Lactobacillus reuteri SD2112, ATCC 55730: 154 reactions and 18 genes.

reaction | equation | compartment | EC | gene rule | PMID
1,3-propanediol dehydrogenase, reversible | 3-Hydroxypropanal + H+ + NADH <=> Propane-1,3-diol + NAD+ | cytosol | - | 491077.3.peg.299 | -
14-methyl-hexa-decanoyl-ACP[acyl-carrier-protein] transferase | 14-methyl-hexa-decanoyl-ACP + CoA <=> acyl carrier protein + fa12coa,Anteiso-C17:0 CoA Anteisoheptadecanoyl-CoA | cytosol | - | 491077.3.peg.1899 | -
2-methylbutanoyl-CoA[acyl-carrier-protein] transferase | 2-methylbutanoyl-CoA(4-) + acyl carrier protein <=> 2-methylbutanoyl-ACP,2-methylbutyryl-ACP + CoA | cytosol | - | 491077.3.peg.1899 | -
12-methyl-tetra-decanoyl-ACP[acyl-carrier-protein] transferase | 12-methyl-tetra-decanoyl-ACP + CoA <=> acyl carrier protein + fa4coa,Anteiso-C15:0 CoA Anteisopentadecanoyl-CoA | cytosol | - | 491077.3.peg.1899 | -
2-methylpropionyl-CoA[acyl-carrier-protein] transferase | acyl carrier protein + isobutyryl-CoA(4-) <=> 2-methylpropionyl-ACP,isobutyryl-ACP + CoA | cytosol | - | 491077.3.peg.1899 | -
14-methyl-pentadecanoyl-ACP[acyl-carrier-protein] transferase | 14-methyl-pentadecanoyl-ACP + CoA <=> acyl carrier protein + fa6coa,Iso-C16:0 CoA Isohexadecanoyl-CoA | cytosol | - | 491077.3.peg.1899 | -
15-methyl-hexa-decanoyl-ACP[acyl-carrier-protein] transferase | 15-methyl-hexa-decanoyl-ACP + CoA <=> acyl carrier protein + fa11coa, Iso-C17:0 CoA Isoheptadecanoyl-CoA | cytosol | - | 491077.3.peg.1899 | -
13-methyl-tetra-decanoyl-ACP[acyl-carrier-protein] transferase | 13-methyl-tetra-decanoyl-ACP + CoA <=> acyl carrier protein + fa3coa,Iso-C15:0 CoA Isopentadecanoyl-CoA | cytosol | - | 491077.3.peg.1899 | -
12-methyl-tridecanoyl-ACP[acyl-carrier-protein] transferase | 12-methyl-tridecanoyl-ACP + CoA <=> acyl carrier protein + fa1coa,Iso-C14:0 CoA Isotetradecanoyl-CoA | cytosol | - | 491077.3.peg.1899 | -
3-methylbutanoyl-CoA[acyl-carrier-protein] transferase | acyl carrier protein + Isovaleryl-CoA <=> 3-methylbutanoyl-ACP,isovaleryl-ACP + CoA | cytosol | - | 491077.3.peg.1899 | -
hexadecanoyl-ACP[acyl-carrier-protein] transferase | CoA + Palmitoyl-ACP (n-C16:0ACP) <=> acyl carrier protein + Palmitoyl-CoA (n-C16:0CoA) | cytosol | - | 491077.3.peg.1899 | -
stearyl-ACP[acyl-carrier-protein] transferase | CoA + Octadecanoyl-ACP (n-C18:0ACP) <=> acyl carrier protein + Stearoyl-CoA (n-C18:0CoA) | cytosol | - | 491077.3.peg.1899 | -
tetradecanoyl-ACP[acyl-carrier-protein] transferase | CoA + Myristoyl-ACP (n-C14:0ACP) <=> acyl carrier protein + Tetradecanoyl-CoA (n-C14:0CoA) | cytosol | - | 491077.3.peg.1899 | -
myristoyl-1-acylglycerol-3-phosphate O-acyltransferase | 1-tetradecanoyl-sn-glycerol 3-phosphate + Tetradecanoyl-CoA (n-C14:0CoA) => CoA + 1,2-ditetradecanoyl-sn-glycerol 3-phosphate | cytosol | - | 491077.3.peg.703 | -
CDP-diacylglycerol synthetase (n-C14:0) | CTP + H+ + 1,2-ditetradecanoyl-sn-glycerol 3-phosphate => CDP-1,2-ditetradecanoylglycerol + Diphosphate | cytosol | 2.7.7.41 | 491077.3.peg.712 | -
Phosphatidylglycerol synthase (n-C14:0) | CDP-1,2-ditetradecanoylglycerol + Glycerol 3-phosphate => CMP + H+ + Phosphatidylglycerophosphate (ditetradecanoyl, n-C14:0) | cytosol | - | 491077.3.peg.1707 | -
phosphatidylglycerol phosphate phosphatase (n-C14:0) | H2O + Phosphatidylglycerophosphate (ditetradecanoyl, n-C14:0) => Phosphatidylglycerol (ditetradecanoyl, n-C14:0) + phosphate | cytosol | - | 491077.3.peg.1165 | -
myristoyl-cardiolipin synthase | 2 Phosphatidylglycerol (ditetradecanoyl, n-C14:0) <=> cardiolipin (tetratetradecanoyl, n-C14:0) + Glycerol | cytosol | - | 491077.3.peg.12 or 491077.3.peg.306 | -
palmitoyl-cardiolipin synthase | 2 Phosphatidylglycerol (dihexadecanoyl, n-C16:0) <=> cardiolipin (tetrahexadecanoyl, n-C16:0) + Glycerol | cytosol | - | 491077.3.peg.12 or 491077.3.peg.306 | -
stearoyl-cardiolipin synthase | 2 Phosphatidylglycerol (dioctadecanoyl, n-C18:0) <=> cardiolipin (tetraoctadecanoyl, n-C18:0) + Glycerol | cytosol | - | 491077.3.peg.12 or 491077.3.peg.306 | -
anteisopentadecanoyl-cardiolipin synthase | 2 Phosphatidylglycerol (12-methyl-tetradecanoyl, anteiso-C15) <=> cardiolipin (12-methyl-tetradecanoyl, anteiso-C15) + Glycerol | cytosol | - | 491077.3.peg.12 or 491077.3.peg.306 | -
anteisoheptadecanoyl-cardiolipin synthase | 2 Phosphatidylglycerol (14-methyl-hexadecanoyl, anteiso-C17) <=> cardiolipin (14-methyl-hexadecanoyl, anteiso-C17) + Glycerol | cytosol | - | 491077.3.peg.12 or 491077.3.peg.306 | -
isotetradecanoyl-cardiolipin synthase | 2 Phosphatidylglycerol (12-methyltridecanoyl, iso-C14) <=> cardiolipin (12-methyl-tridecanoyl, iso-C14) + Glycerol | cytosol | - | 491077.3.peg.12 or 491077.3.peg.306 | -
isopentadecanoyl-cardiolipin synthase | 2 Phosphatidylglycerol (13-methyltetradecanoyl, iso-C15) <=> cardiolipin (13-methyl-tetradecanoyl, iso-C15) + Glycerol | cytosol | - | 491077.3.peg.12 or 491077.3.peg.306 | -
isohexadecanoyl-cardiolipin synthase | 2 Phosphatidylglycerol (14-methylpentadecanoyl, iso-C16) <=> cardiolipin (14-methyl-pentadecanoyl, iso-C16) + Glycerol | cytosol | - | 491077.3.peg.12 or 491077.3.peg.306 | -
isoheptadecanoyl-cardiolipin synthase | 2 Phosphatidylglycerol (15-methyl-hexadecanoyl, iso-C17) <=> cardiolipin (15-methyl-hexadecanoyl, iso-C17) + Glycerol | cytosol | - | 491077.3.peg.12 or 491077.3.peg.306 | -
Glycerol dehydrogenase | Glycerol + NAD+ => glycerone + H+ + NADH | cytosol | 1.1.1.6 | 491077.3.peg.1 | -
Glycerol Kinase | ATP + Glycerol => ADP + Glycerol 3-phosphate + H+ | cytosol | 2.7.1.30 | 491077.3.peg.1638 | -
glycerol-3-phosphate acyltransferase (C12:0) | Dodecanoyl-ACP (n-C12:0ACP) + Glycerol 3-phosphate => 1-acyl-sn-glycerol 3-phosphate(2-) + acyl carrier protein | cytosol | 2.3.1.15 | 491077.3.peg.1315 and 491077.3.peg.1397 | -
1-tetradecanoyl-sn-glycerol 3-phosphate O-acyltransferase (n-C12:0) | 1-acyl-sn-glycerol 3-phosphate(2-) + Dodecanoyl-ACP (n-C12:0ACP) => acyl carrier protein + 1,2-didodecanoyl-sn-glycerol 3-phosphate | cytosol | 2.3.1.51 | 491077.3.peg.703 | -
CDP-diacylglycerol synthetase (n-C12:0) | CTP + H+ + 1,2-didodecanoyl-sn-glycerol 3-phosphate => CDP-1,2-didodecanoylglycerol + Diphosphate | cytosol | 2.7.7.41 | 491077.3.peg.712 | -
Phosphatidylglycerol synthase (n-C12:0) | CDP-1,2-didodecanoylglycerol + Glycerol 3-phosphate => CMP + H+ + Phosphatidylglycerophosphate (didodecanoyl, n-C12:0) | cytosol | 2.7.8.5 | 491077.3.peg.1707 | -
phosphatidylglycerol phosphate phosphatase (n-C14:0) | H2O + Phosphatidylglycerophosphate (didodecanoyl, n-C12:0) => Phosphatidylglycerol (didodecanoyl, n-C12:0) + phosphate | cytosol | 3.1.3.27 | 491077.3.peg.1165 | -
Lysophospholipase L1 (2-acylglycerophosphotidate, n-C12:0) | 1-acyl-sn-glycerol 3-phosphate(2-) + H2O => laurate + Glycerol 3-phosphate + H+ | cytosol | - | 491077.3.peg.130 | -
glycerol-3-phosphate acyltransferase (C14:0) | Glycerol 3-phosphate + Myristoyl-ACP (n-C14:0ACP) => 1-tetradecanoyl-sn-glycerol 3-phosphate + acyl carrier protein | cytosol | 2.3.1.15 | 491077.3.peg.1315 and 491077.3.peg.1397 | -
1-tetradecanoyl-sn-glycerol 3-phosphate O-acyltransferase (n-C14:0) | 1-tetradecanoyl-sn-glycerol 3-phosphate + Myristoyl-ACP (n-C14:0ACP) => acyl carrier protein + 1,2-ditetradecanoyl-sn-glycerol 3-phosphate | cytosol | 2.3.1.51 | 491077.3.peg.703 | -
Lysophospholipase L1 (2-acylglycerophosphotidate, n-C14:0) | 1-tetradecanoyl-sn-glycerol 3-phosphate + H2O => Glycerol 3-phosphate + H+ + tetradecanoate (n-C14:0) | cytosol | - | 491077.3.peg.130 | -
glycerol-3-phosphate acyltransferase (C14:1) | Glycerol 3-phosphate + cis-tetradec-7-enoyl-[acyl-carrier protein] (n-C14:1) => 1-tetradec-7-enoyl-sn-glycerol 3-phosphate + acyl carrier protein | cytosol | 2.3.1.15 | 491077.3.peg.1315 and 491077.3.peg.1397 | -
1-tetradec-7-enoyl-sn-glycerol 3-phosphate O-acyltransferase (n-C14:1) | 1-tetradec-7-enoyl-sn-glycerol 3-phosphate + cis-tetradec-7-enoyl-[acyl-carrier protein] (n-C14:1) => acyl carrier protein + 1,2-ditetradec-7-enoyl-sn-glycerol 3-phosphate | cytosol | 2.3.1.51 | 491077.3.peg.703 | -
CDP-diacylglycerol synthetase (n-C14:1) | CTP + H+ + 1,2-ditetradec-7-enoyl-sn-glycerol 3-phosphate => CDP-1,2-ditetradec-7-enoylglycerol + Diphosphate | cytosol | 2.7.7.41 | 491077.3.peg.712 | -
Phosphatidylglycerol synthase (n-C14:1) | CDP-1,2-ditetradec-7-enoylglycerol + Glycerol 3-phosphate => CMP + H+ + Phosphatidylglycerophosphate (ditetradec-7-enoyl, n-C14:1) | cytosol | - | 491077.3.peg.1707 | -
phosphatidylglycerol phosphate phosphatase (n-C14:1) | H2O + Phosphatidylglycerophosphate (ditetradec-7-enoyl, n-C14:1) => Phosphatidylglycerol (ditetradec-7-enoyl, n-C14:1) + phosphate | cytosol | - | 491077.3.peg.1165 | -
Lysophospholipase L1 (2-acylglycerophosphotidate, n-C14:1) | 1-tetradec-7-enoyl-sn-glycerol 3-phosphate + H2O => Glycerol 3-phosphate + H+ + tetradecenoate (n-C14:1) | cytosol | - | 491077.3.peg.130 | -
glycerol-3-phosphate acyltransferase (C16:0) | Glycerol 3-phosphate + Palmitoyl-ACP (n-C16:0ACP) => 1-hexadecanoyl-sn-glycerol 3-phosphate + acyl carrier protein | cytosol | 2.3.1.15 | 491077.3.peg.1315 and 491077.3.peg.1397 | -
palmitoyl-1-acylglycerol-3-phosphate O-acyltransferase | 1-hexadecanoyl-sn-glycerol 3-phosphate + Palmitoyl-CoA (n-C16:0CoA) => CoA + 1,2-dihexadecanoyl-sn-glycerol 3-phosphate | cytosol | - | 491077.3.peg.703 | -
CDP-diacylglycerol synthetase (n-C16:0) | CTP + H+ + 1,2-dihexadecanoyl-sn-glycerol 3-phosphate => CDP-1,2-dihexadecanoylglycerol + Diphosphate | cytosol | 2.7.7.41 | 491077.3.peg.712 | -
Phosphatidylglycerol synthase (n-C16:0) | CDP-1,2-dihexadecanoylglycerol + Glycerol 3-phosphate => CMP + H+ + Phosphatidylglycerophosphate (dihexadecanoyl, n-C16:0) | cytosol | 2.7.8.5 | 491077.3.peg.1707 | -
phosphatidylglycerol phosphate phosphatase (n-C16:0) | H2O + Phosphatidylglycerophosphate (dihexadecanoyl, n-C16:0) => Phosphatidylglycerol (dihexadecanoyl, n-C16:0) + phosphate | cytosol | 3.1.3.27 | 491077.3.peg.1165 | -
1-hexadecanoyl-sn-glycerol 3-phosphate O-acyltransferase (n-C16:0) | 1-hexadecanoyl-sn-glycerol 3-phosphate + Palmitoyl-ACP (n-C16:0ACP) => acyl carrier protein + 1,2-dihexadecanoyl-sn-glycerol 3-phosphate | cytosol | 2.3.1.51 | 491077.3.peg.703 | -
Lysophospholipase L1 (2-acylglycerophosphotidate, n-C16:0) | 1-hexadecanoyl-sn-glycerol 3-phosphate + H2O => Glycerol 3-phosphate + H+ + Hexadecanoate (n-C16:0) | cytosol | - | 491077.3.peg.130 | -
glycerol-3-phosphate acyltransferase (C16:1) | Glycerol 3-phosphate + cis-hexadec-9-enoyl-[acyl-carrier protein] (n-C16:1) => 1-hexadec-9-enoyl-sn-glycerol 3-phosphate + acyl carrier protein | cytosol | 2.3.1.15 | 491077.3.peg.1315 and 491077.3.peg.1397 | -
1-hexadec-7-enoyl-sn-glycerol 3-phosphate O-acyltransferase (n-C16:1) | 1-hexadec-9-enoyl-sn-glycerol 3-phosphate + cis-hexadec-9-enoyl-[acyl-carrier protein] (n-C16:1) => acyl carrier protein + 1,2-dihexadec-9-enoyl-sn-glycerol 3-phosphate | cytosol | 2.3.1.51 | 491077.3.peg.703 | -
CDP-diacylglycerol synthetase (n-C16:1) | CTP + H+ + 1,2-dihexadec-9-enoyl-sn-glycerol 3-phosphate => CDP-1,2-dihexadec-9-enoylglycerol + Diphosphate | cytosol | 2.7.7.41 | 491077.3.peg.712 | -
Phosphatidylglycerol synthase (n-C16:1) | CDP-1,2-dihexadec-9-enoylglycerol + Glycerol 3-phosphate => CMP + H+ + Phosphatidylglycerophosphate (dihexadec-9-enoyl, n-C16:1) | cytosol | 2.7.8.5 | 491077.3.peg.1707 | -
phosphatidylglycerol phosphate phosphatase (n-C16:1) | H2O + Phosphatidylglycerophosphate (dihexadec-9-enoyl, n-C16:1) => Phosphatidylglycerol (dihexadec-9-enoyl, n-C16:1) + phosphate | cytosol | 3.1.3.27 | 491077.3.peg.1165 | -
Lysophospholipase L1 (2-acylglycerophosphotidate, n-C16:1) | 1-hexadec-9-enoyl-sn-glycerol 3-phosphate + H2O => Glycerol 3-phosphate + H+ + Hexadecenoate (n-C16:1) | cytosol | - | 491077.3.peg.130 | -
glycerol-3-phosphate acyltransferase (C18:0) | Glycerol 3-phosphate + Octadecanoyl-ACP (n-C18:0ACP) => 1-octadecanoyl-sn-glycerol 3-phosphate + acyl carrier protein | cytosol | 2.3.1.15 | 491077.3.peg.1315 and 491077.3.peg.1397 | -
stearoyl-1-acylglycerol-3-phosphate O-acyltransferase | 1-octadecanoyl-sn-glycerol 3-phosphate + Stearoyl-CoA (n-C18:0CoA) => CoA + 1,2-dioctadecanoyl-sn-glycerol 3-phosphate | cytosol | - | 491077.3.peg.703 | -
CDP-diacylglycerol synthetase (n-C18:0) | CTP + H+ + 1,2-dioctadecanoyl-sn-glycerol 3-phosphate => CDP-1,2-dioctadecanoylglycerol + Diphosphate | cytosol | 2.7.7.41 | 491077.3.peg.712 | -
Phosphatidylglycerol synthase (n-C18:0) | CDP-1,2-dioctadecanoylglycerol + Glycerol 3-phosphate => CMP + H+ + Phosphatidylglycerophosphate (dioctadecanoyl, n-C18:0) | cytosol | 2.7.8.5 | 491077.3.peg.1707 | -
phosphatidylglycerol phosphate phosphatase (n-C18:0) | H2O + Phosphatidylglycerophosphate (dioctadecanoyl, n-C18:0) => Phosphatidylglycerol (dioctadecanoyl, n-C18:0) + phosphate | cytosol | 3.1.3.27 | 491077.3.peg.1165 | -
1-octadecanoyl-sn-glycerol 3-phosphate O-acyltransferase (n-C18:0) | 1-octadecanoyl-sn-glycerol 3-phosphate + Octadecanoyl-ACP (n-C18:0ACP) => acyl carrier protein + 1,2-dioctadecanoyl-sn-glycerol 3-phosphate | cytosol | 2.3.1.51 | 491077.3.peg.703 | -
Lysophospholipase L1 (2-acylglycerophosphotidate, n-C18:0) | 1-octadecanoyl-sn-glycerol 3-phosphate + H2O => Glycerol 3-phosphate + H+ + octadecanoate (n-C18:0) | cytosol | - | 491077.3.peg.130 | -
glycerol-3-phosphate acyltransferase (C18:1) | Glycerol 3-phosphate + cis-octadec-11-enoyl-[acyl-carrier protein] (n-C18:1) => 1-octadec-11-enoyl-sn-glycerol 3-phosphate + acyl carrier protein | cytosol | 2.3.1.15 | 491077.3.peg.1315 and 491077.3.peg.1397 | -
1-octadec-7-enoyl-sn-glycerol 3-phosphate O-acyltransferase (n-C18:1) | 1-octadec-11-enoyl-sn-glycerol 3-phosphate + cis-octadec-11-enoyl-[acyl-carrier protein] (n-C18:1) => acyl carrier protein + 1,2-dioctadec-11-enoyl-sn-glycerol 3-phosphate | cytosol | 2.3.1.51 | 491077.3.peg.703 | -
CDP-diacylglycerol synthetase (n-C18:1) | CTP + H+ + 1,2-dioctadec-11-enoyl-sn-glycerol 3-phosphate => CDP-1,2-dioctadec-11-enoylglycerol + Diphosphate | cytosol | 2.7.7.41 | 491077.3.peg.712 | -
Phosphatidylglycerol synthase (n-C18:1) | CDP-1,2-dioctadec-11-enoylglycerol + Glycerol 3-phosphate => CMP + H+ + Phosphatidylglycerophosphate (dioctadec-11-enoyl, n-C18:1) | cytosol | 2.7.8.5 | 491077.3.peg.1707 | -
phosphatidylglycerol phosphate phosphatase (n-C18:1) | H2O + Phosphatidylglycerophosphate (dioctadec-11-enoyl, n-C18:1) => Phosphatidylglycerol (dioctadec-11-enoyl, n-C18:1) + phosphate | cytosol | 3.1.3.27 | 491077.3.peg.1165 | -
Lysophospholipase L1 (2-acylglycerophosphotidate, n-C18:1) | 1-octadec-11-enoyl-sn-glycerol 3-phosphate + H2O => Glycerol 3-phosphate + H+ + octadecenoate (n-C18:1) | cytosol | - | 491077.3.peg.130 | -
anteisopentadecanoyl-glycerol-3-phosphate O-acyltransferase | fa4coa,Anteiso-C15:0 CoA Anteisopentadecanoyl-CoA + Glycerol 3-phosphate + H+ => 1-anteisopentadecanoyl-sn-glycerol 3-phosphate (12-methyl-tetradecanoyl, anteiso-C15) + CoA | cytosol | - | 491077.3.peg.1315 and 491077.3.peg.1397 | -
anteisopentadecanoyl-1-acylglycerol-3-phosphate O-acyltransferase | 1-anteisopentadecanoyl-sn-glycerol 3-phosphate (12-methyl-tetradecanoyl, anteiso-C15) + fa4coa,Anteiso-C15:0 CoA Anteisopentadecanoyl-CoA => CoA + H+ + 1,2-dianteisopentadecanoyl-sn-glycerol 3-phosphate (12-methyl-tetradecanoyl, anteiso-C15) | cytosol | - | 491077.3.peg.703 | -
anteisopentadecanoyl-phosphatidate cytidylyltransferase | CTP + H+ + 1,2-dianteisopentadecanoyl-sn-glycerol 3-phosphate (12-methyl-tetradecanoyl, anteiso-C15) => CDP-1,2-dianteisopentadecanoylglycerol (12-methyl-tetradecanoyl, anteiso-C15) + Diphosphate | cytosol | - | 491077.3.peg.712 | -
anteisopentadecanoyl-CDPdiacylglycerolsn-glycerol-3-phosphate 3-phosphatidyltransferase | CDP-1,2-dianteisopentadecanoylglycerol (12-methyl-tetradecanoyl, anteiso-C15) + Glycerol 3-phosphate => CMP + H+ + Phosphatidylglycerophosphate (12-methyl-tetradecanoyl, anteiso-C15) | cytosol | - | 491077.3.peg.1707 | -
anteisopentadecanoyl-Phosphatidylglycerophosphate phosphohydrolase | H2O + Phosphatidylglycerophosphate (12-methyl-tetradecanoyl, anteiso-C15) => Phosphatidylglycerol (12-methyl-tetradecanoyl, anteiso-C15) + phosphate | cytosol | - | 491077.3.peg.1165 | -
anteisoheptadecanoyl-glycerol-3-phosphate O-acyltransferase | fa12coa,Anteiso-C17:0 CoA Anteisoheptadecanoyl-CoA + Glycerol 3-phosphate => 1-anteisoheptadecanoyl-sn-glycerol 3-phosphate (14-methyl-hexadecanoyl, anteiso-C17) + CoA | cytosol | - | 491077.3.peg.1315 and 491077.3.peg.1397 | -
anteisoheptadecanoyl-1-acylglycerol-3-phosphate O-acyltransferase | 1-anteisoheptadecanoyl-sn-glycerol 3-phosphate (14-methyl-hexadecanoyl, anteiso-C17) + fa12coa,Anteiso-C17:0 CoA Anteisoheptadecanoyl-CoA => CoA + 1,2-dianteisoheptadecanoyl-sn-glycerol 3-phosphate (14-methyl-hexadecanoyl, anteiso-C17) | cytosol | - | 491077.3.peg.703 | -
anteisoheptadecanoyl-phosphatidate cytidylyltransferase | CTP + H+ + 1,2-dianteisoheptadecanoyl-sn-glycerol 3-phosphate (14-methyl-hexadecanoyl, anteiso-C17) => CDP-1,2-dianteisoheptadecanoylglycerol (14-methyl-hexadecanoyl, anteiso-C17) + Diphosphate | cytosol | - | 491077.3.peg.712 | -
anteisoheptadecanoyl-CDPdiacylglycerolsn-glycerol-3-phosphate 3-phosphatidyltransferase | CDP-1,2-dianteisoheptadecanoylglycerol (14-methyl-hexadecanoyl, anteiso-C17) + Glycerol 3-phosphate => CMP + H+ + Phosphatidylglycerophosphate (14-methyl-hexadecanoyl, anteiso-C17) | cytosol | - | 491077.3.peg.1707 | -
anteisoheptadecanoyl-Phosphatidylglycerophosphate phosphohydrolase | H2O + Phosphatidylglycerophosphate (14-methyl-hexadecanoyl, anteiso-C17) => Phosphatidylglycerol (14-methyl-hexadecanoyl, anteiso-C17) + phosphate | cytosol | - | 491077.3.peg.1165 | -
isotetradecanoyl-glycerol-3-phosphate O-acyltransferase | Glycerol 3-phosphate + H+ + fa1coa,Iso-C14:0 CoA Isotetradecanoyl-CoA => 1-isotetradecanoyl-sn-glycerol 3-phosphate (12-methyl-tridecanoyl, iso-C14) + CoA | cytosol | - | 491077.3.peg.1315 and 491077.3.peg.1397 | -
isotetradecanoyl-1-acylglycerol-3-phosphate O-acyltransferase | 1-isotetradecanoyl-sn-glycerol 3-phosphate (12-methyl-tridecanoyl, iso-C14) + fa1coa,Iso-C14:0 CoA Isotetradecanoyl-CoA => CoA + H+ + 1,2-diisotetradecanoyl-sn-glycerol 3-phosphate (12-methyl-tridecanoyl, iso-C14) | cytosol | - | 491077.3.peg.703 | -
isotetradecanoyl-phosphatidate cytidylyltransferase | CTP + H+ + 1,2-diisotetradecanoyl-sn-glycerol 3-phosphate (12-methyl-tridecanoyl, iso-C14) => CDP-1,2-diisotetradecanoylglycerol (12-methyl-tridecanoyl, iso-C14) + Diphosphate | cytosol | - | 491077.3.peg.712 | -
isotetradecanoyl-CDPdiacylglycerolsn-glycerol-3-phosphate 3-phosphatidyltransferase | CDP-1,2-diisotetradecanoylglycerol (12-methyl-tridecanoyl, iso-C14) + Glycerol 3-phosphate => CMP + H+ + Phosphatidylglycerophosphate (12-methyltridecanoyl, iso-C14) | cytosol | - | 491077.3.peg.1707 | -
isotetradecanoyl-Phosphatidylglycerophosphate phosphohydrolase | H2O + Phosphatidylglycerophosphate (12-methyltridecanoyl, iso-C14) => Phosphatidylglycerol (12-methyltridecanoyl, iso-C14) + phosphate | cytosol | - | 491077.3.peg.1165 | -
isopentadecanoyl-glycerol-3-phosphate O-acyltransferase | Glycerol 3-phosphate + H+ + fa3coa,Iso-C15:0 CoA Isopentadecanoyl-CoA => 1-isopentadecanoyl-sn-glycerol 3-phosphate (13-methyl-tetradecanoyl, iso-C15) + CoA | cytosol | - | 491077.3.peg.1315 and 491077.3.peg.1397 | -
isopentadecanoyl-1-acylglycerol-3-phosphate O-acyltransferase | 1-isopentadecanoyl-sn-glycerol 3-phosphate (13-methyl-tetradecanoyl, iso-C15) + fa3coa,Iso-C15:0 CoA Isopentadecanoyl-CoA => CoA + H+ + 1,2-diisopentadecanoyl-sn-glycerol 3-phosphate (13-methyl-tetradecanoyl, iso-C15) | cytosol | - | 491077.3.peg.703 | -
isopentadecanoyl-phosphatidate cytidylyltransferase | CTP + H+ + 1,2-diisopentadecanoyl-sn-glycerol 3-phosphate (13-methyl-tetradecanoyl, iso-C15) => CDP-1,2-diisopentadecanoylglycerol (13-methyl-tetradecanoyl, iso-C15) + Diphosphate | cytosol | - | 491077.3.peg.712 | -
isopentadecanoyl-CDPdiacylglycerolsn-glycerol-3-phosphate 3-phosphatidyltransferase | CDP-1,2-diisopentadecanoylglycerol (13-methyl-tetradecanoyl, iso-C15) + Glycerol 3-phosphate => CMP + H+ + Phosphatidylglycerophosphate (13-methyltetradecanoyl, iso-C15) | cytosol | - | 491077.3.peg.1707 | -
isopentadecanoyl-Phosphatidylglycerophosphate phosphohydrolase | H2O + Phosphatidylglycerophosphate (13-methyltetradecanoyl, iso-C15) => Phosphatidylglycerol (13-methyltetradecanoyl, iso-C15) + phosphate | cytosol | - | 491077.3.peg.1165 | -
isohexadecanoyl-glycerol-3-phosphate O-acyltransferase | Glycerol 3-phosphate + H+ + fa6coa,Iso-C16:0 CoA Isohexadecanoyl-CoA => 1-isohexadecanoyl-sn-glycerol 3-phosphate (14-methyl-pentadecanoyl, iso-C16) + CoA | cytosol | - | 491077.3.peg.1315 and 491077.3.peg.1397 | -
isohexadecanoyl-1-acylglycerol-3-phosphate O-acyltransferase | 1-isohexadecanoyl-sn-glycerol 3-phosphate (14-methyl-pentadecanoyl, iso-C16) + fa6coa,Iso-C16:0 CoA Isohexadecanoyl-CoA => CoA + H+ + 1,2-diisohexadecanoyl-sn-glycerol 3-phosphate (14-methyl-pentadecanoyl, iso-C16) | cytosol | - | 491077.3.peg.703 | -
isohexadecanoyl-phosphatidate cytidylyltransferase | CTP + H+ + 1,2-diisohexadecanoyl-sn-glycerol 3-phosphate (14-methyl-pentadecanoyl, iso-C16) => CDP-1,2-diisohexadecanoylglycerol (14-methyl-pentadecanoyl, iso-C16) + Diphosphate | cytosol | - | 491077.3.peg.712 | -
isohexadecanoyl-CDPdiacylglycerolsn-glycerol-3-phosphate 3-phosphatidyltransferase | CDP-1,2-diisohexadecanoylglycerol (14-methyl-pentadecanoyl, iso-C16) + Glycerol 3-phosphate => CMP + H+ + Phosphatidylglycerophosphate (14-methylpentadecanoyl, iso-C16) | cytosol | - | 491077.3.peg.1707 | -
isohexadecanoyl-Phosphatidylglycerophosphate phosphohydrolase | H2O + Phosphatidylglycerophosphate (14-methylpentadecanoyl, iso-C16) => Phosphatidylglycerol (14-methylpentadecanoyl, iso-C16) + phosphate | cytosol | - | 491077.3.peg.1165 | -
isoheptadecanoyl-glycerol-3-phosphate O-acyltransferase | Glycerol 3-phosphate + fa11coa, Iso-C17:0 CoA Isoheptadecanoyl-CoA => 1-isoheptadecanoyl-sn-glycerol 3-phosphate (15-methyl-hexadecanoyl, iso-C17) + CoA | cytosol | - | 491077.3.peg.1315 and 491077.3.peg.1397 | -
isoheptadecanoyl-1-acylglycerol-3-phosphate O-acyltransferase | 1-isoheptadecanoyl-sn-glycerol 3-phosphate (15-methyl-hexadecanoyl, iso-C17) + fa11coa, Iso-C17:0 CoA Isoheptadecanoyl-CoA => CoA + 1,2-diisoheptadecanoyl-sn-glycerol 3-phosphate (15-methyl-hexadecanoyl, iso-C17) | cytosol | - | 491077.3.peg.703 | -
isoheptadecanoyl-phosphatidate cytidylyltransferase | CTP + H+ + 1,2-diisoheptadecanoyl-sn-glycerol 3-phosphate (15-methyl-hexadecanoyl, iso-C17) => CDP-1,2-diisoheptadecanoylglycerol (15-methyl-hexadecanoyl, iso-C17) + Diphosphate | cytosol | - | 491077.3.peg.712 | -
isoheptadecanoyl-CDPdiacylglycerolsn-glycerol-3-phosphate 3-phosphatidyltransferase | CDP-1,2-diisoheptadecanoylglycerol (15-methyl-hexadecanoyl, iso-C17) + Glycerol 3-phosphate => CMP + H+ + Phosphatidylglycerophosphate (15-methyl-hexadecanoyl, iso-C17) | cytosol | - | 491077.3.peg.1707 | -
isoheptadecanoyl-Phosphatidylglycerophosphate phosphohydrolase | H2O + Phosphatidylglycerophosphate (15-methyl-hexadecanoyl, iso-C17) => Phosphatidylglycerol (15-methyl-hexadecanoyl, iso-C17) + phosphate | cytosol | - | 491077.3.peg.1165 | -
Glycerol-3-Phosphate Dehydrogenase (NAD) | Glycerol 3-phosphate + NAD+ <=> Dihydroxyacetone phosphate + H+ + NADH | cytosol | 1.1.1.8, 1.1.1.94 | 491077.3.peg.1037 | -
Alkaline Phosphatase | Dihydroxyacetone phosphate + H2O => glycerone + phosphate | cytosol | 3.1.3, 3.1.3.1, 3.1.3.2 | 491077.3.peg.32 | -
glycerol-3-phosphate dehydrogenase (NADP) | Glycerol 3-phosphate + NADP+ <=> Dihydroxyacetone phosphate + H+ + NADPH | cytosol | 1.1.1.94 | 491077.3.peg.1037 | -
apolipoprotein N acyl transferase | Acetyl-CoA + H2O + 2,3,4,5-Tetrahydrodipicolinate <=> N Acetyl L 2 amino 6 oxopimelate + CoA | cytosol | - | 491077.3.peg.810 | -
diacylglycerol kinase (n-C12:0) | 1,2-Diacyl-sn-glycerol (didodecanoyl, n-C12:0) + ATP => ADP + H+ + 1,2-didodecanoyl-sn-glycerol 3-phosphate | cytosol | - | 491077.3.peg.755 | -
diacylglycerol kinase (n-C14:0) | 1,2-Diacyl-sn-glycerol (ditetradecanoyl, n-C14:0) + ATP => ADP + H+ + 1,2-ditetradecanoyl-sn-glycerol 3-phosphate | cytosol | - | 491077.3.peg.755 | -
diacylglycerol kinase (n-C14:1) | 1,2-Diacyl-sn-glycerol (ditetradec-7-enoyl, n-C14:1) + ATP => ADP + H+ + 1,2-ditetradec-7-enoyl-sn-glycerol 3-phosphate | cytosol | - | 491077.3.peg.755 | -
diacylglycerol kinase (n-C16:0) | 1,2-Diacyl-sn-glycerol (dihexadecanoyl, n-C16:0) + ATP => ADP + H+ + 1,2-dihexadecanoyl-sn-glycerol 3-phosphate | cytosol | 2.7.1.107 | 491077.3.peg.755 | -
diacylglycerol kinase (n-C16:1) | 1,2-Diacyl-sn-glycerol (dihexadec-9-enoyl, n-C16:1) + ATP => ADP + H+ + 1,2-dihexadec-9-enoyl-sn-glycerol 3-phosphate | cytosol | - | 491077.3.peg.755 | -
diacylglycerol kinase (n-C18:0) | 1,2-Diacyl-sn-glycerol (dioctadecanoyl, n-C18:0) + ATP => ADP + H+ + 1,2-dioctadecanoyl-sn-glycerol 3-phosphate | cytosol | - | 491077.3.peg.755 | -
diacylglycerol kinase (n-C18:1) | 1,2-Diacyl-sn-glycerol (dioctadec-11-enoyl, n-C18:1) + ATP => ADP + H+ + 1,2-dioctadec-11-enoyl-sn-glycerol 3-phosphate | cytosol | - | 491077.3.peg.755 | -
Glycerophosphodiester Phosphodiesterase (Glycerophosphocholine) | sn-Glycero-3-phosphocholine + H2O => Choline + Glycerol 3-phosphate + H+ | cytosol | 3.1.4.2, 3.1.4.46 | 491077.3.peg.322 | -
anteisoheptadecanoyl-Diacylglycerol kinase | 1,2-Dianteisoheptadecanoyl-sn-glycerol + ATP => ADP + H+ + 1,2-dianteisoheptadecanoyl-sn-glycerol 3-phosphate (14-methyl-hexadecanoyl, anteiso-C17) | cytosol | - | 491077.3.peg.755 | -
anteisopentadecanoyl-Diacylglycerol kinase | 1,2-Dianteisopentadecanoyl-sn-glycerol + ATP => ADP + H+ + 1,2-dianteisopentadecanoyl-sn-glycerol 3-phosphate (12-methyl-tetradecanoyl, anteiso-C15) | cytosol | - | 491077.3.peg.755 | -
isoheptadecanoyl-Diacylglycerol kinase | 1,2-Diisoheptadecanoyl-sn-glycerol + ATP => ADP + H+ + 1,2-diisoheptadecanoyl-sn-glycerol 3-phosphate (15-methyl-hexadecanoyl, iso-C17) | cytosol | - | 491077.3.peg.755 | -
isohexadecanoyl-Diacylglycerol kinase | 1,2-Diisohexadecanoyl-sn-glycerol + ATP => ADP + H+ + 1,2-diisohexadecanoyl-sn-glycerol 3-phosphate (14-methyl-pentadecanoyl, iso-C16) | cytosol | - | 491077.3.peg.755 | -
isopentadecanoyl-Diacylglycerol kinase | 1,2-Diisopentadecanoyl-sn-glycerol + ATP => ADP + H+ + 1,2-diisopentadecanoyl-sn-glycerol 3-phosphate (13-methyl-tetradecanoyl, iso-C15) | cytosol | - | 491077.3.peg.755 | -
isotetradecanoyl-Diacylglycerol kinase | 1,2-Diisotetradecanoyl-sn-glycerol + ATP => ADP + H+ + 1,2-diisotetradecanoyl-sn-glycerol 3-phosphate (12-methyl-tridecanoyl, iso-C14) | cytosol | - | 491077.3.peg.755 | -
Lysophospholipase L1 (2-acylglycerophosphoethanolamine, n-C12:0) | 1-Acyl-sn-glycero-3-phosphoethanolamine (n-C12:0) + H2O => laurate + sn-Glycero-3-phosphoethanolamine + H+ | cytosol | - | 491077.3.peg.130 | -
Glycerophosphodiester phosphodiesterase (Glycerophosphoethanolamine) | sn-Glycero-3-phosphoethanolamine + H2O => Ethanolamine + Glycerol 3-phosphate + H+ | cytosol | 3.1.4.2, 3.1.4.46 | 491077.3.peg.322 | -
Lysophospholipase L1 (2-acylglycerophosphoethanolamine, n-C14:0) | 1-Acyl-sn-glycero-3-phosphoethanolamine (n-C14:0) + H2O => sn-Glycero-3-phosphoethanolamine + H+ + tetradecanoate (n-C14:0) | cytosol | - | 491077.3.peg.130 | -
Lysophospholipase L1 (2-acylglycerophosphoethanolamine, n-C14:1) | 1-Acyl-sn-glycero-3-phosphoethanolamine (n-C14:1) + H2O => sn-Glycero-3-phosphoethanolamine + H+ + tetradecenoate (n-C14:1) | cytosol | - | 491077.3.peg.130 | -
Lysophospholipase L1 (2-acylglycerophosphoethanolamine, n-C16:0) | 1-Acyl-sn-glycero-3-phosphoethanolamine (n-C16:0) + H2O => sn-Glycero-3-phosphoethanolamine + H+ + Hexadecanoate (n-C16:0) | cytosol | - | 491077.3.peg.130 | -
Lysophospholipase L1 (2-acylglycerophosphoethanolamine, n-C16:1) | 1-Acyl-sn-glycero-3-phosphoethanolamine (n-C16:1) + H2O => sn-Glycero-3-phosphoethanolamine + H+ + Hexadecenoate (n-C16:1) | cytosol | - | 491077.3.peg.130 | -
Lysophospholipase L1 (2-acylglycerophosphoethanolamine, n-C18:0) | 1-Acyl-sn-glycero-3-phosphoethanolamine (n-C18:0) + H2O => sn-Glycero-3-phosphoethanolamine + H+ + octadecanoate (n-C18:0) | cytosol | - | 491077.3.peg.130 | -
Lysophospholipase L1 (2-acylglycerophosphoethanolamine, n-C18:1) | 1-Acyl-sn-glycero-3-phosphoethanolamine (n-C18:1) + H2O => sn-Glycero-3-phosphoethanolamine + H+ + octadecenoate (n-C18:1) | cytosol | - | 491077.3.peg.130 | -
Lysophospholipase L1 (2-acylglycerophosphoglycerol, n-C12:0) | 1-Acyl-sn-glycero-3-phosphoglycerol (n-C12:0) + H2O => laurate + Glycerophosphoglycerol + H+ | cytosol | - | 491077.3.peg.130 | -
Glycerophosphodiester phosphodiesterase (Glycerophosphoglycerol) | Glycerophosphoglycerol + H2O => Glycerol 3-phosphate + Glycerol + H+ | cytosol | 3.1.4.46 | 491077.3.peg.322 | -
Lysophospholipase L1 (2-acylglycerophosphoglycerol, n-C14:0) | 1-Acyl-sn-glycero-3-phosphoglycerol (n-C14:0) + H2O => Glycerophosphoglycerol + H+ + tetradecanoate (n-C14:0) | cytosol | - | 491077.3.peg.130 | -
Lysophospholipase L1 (2-acylglycerophosphoglycerol, n-C14:1) | 1-Acyl-sn-glycero-3-phosphoglycerol (n-C14:1) + H2O => Glycerophosphoglycerol + H+ + tetradecenoate (n-C14:1) | cytosol | - | 491077.3.peg.130 | -
Lysophospholipase L1 (2-acylglycerophosphoglycerol, n-C16:0) | 1-Acyl-sn-glycero-3-phosphoglycerol (n-C16:0) + H2O => Glycerophosphoglycerol + H+ + Hexadecanoate (n-C16:0) | cytosol | - | 491077.3.peg.130 | -
Lysophospholipase L1 (2-acylglycerophosphoglycerol, n-C16:1) | 1-Acyl-sn-glycero-3-phosphoglycerol (n-C16:1) + H2O => Glycerophosphoglycerol + H+ + Hexadecenoate (n-C16:1) | cytosol | - | 491077.3.peg.130 | -
Lysophospholipase L1 (2-acylglycerophosphoglycerol, n-C18:0) | 1-Acyl-sn-glycero-3-phosphoglycerol (n-C18:0) + H2O => Glycerophosphoglycerol + H+ + octadecanoate (n-C18:0) | cytosol | - | 491077.3.peg.130 | -
Lysophospholipase L1 (2-acylglycerophosphoglycerol, n-C18:1) | 1-Acyl-sn-glycero-3-phosphoglycerol (n-C18:1) + H2O => Glycerophosphoglycerol + H+ + octadecenoate (n-C18:1) | cytosol | - | 491077.3.peg.130 | -
Lysophospholipase L2 (2-acylglycerophosphotidate, n-C12:0) | 2-dodecanoyl-sn-glycerol 3-phosphate + H2O => laurate + Glycerol 3-phosphate + 2 H+ | cytosol | 3.1.1.5 | 491077.3.peg.130 | -
Lysophospholipase L2 (2-acylglycerophosphotidate, n-C14:0) | 2-tetradecanoyl-sn-glycerol 3-phosphate + H2O => Glycerol 3-phosphate + 2 H+ + tetradecanoate (n-C14:0) | cytosol | 3.1.1.5 | 491077.3.peg.130 | -
Lysophospholipase L2 (2-acylglycerophosphotidate, n-C14:1) | 2-tetradec-7-enoyl-sn-glycerol 3-phosphate + H2O => Glycerol 3-phosphate + 2 H+ + tetradecenoate (n-C14:1) | cytosol | 3.1.1.5 | 491077.3.peg.130 | -
Lysophospholipase L2 (2-acylglycerophosphotidate, n-C16:0) | 2-hexadecanoyl-sn-glycerol 3-phosphate + H2O => Glycerol 3-phosphate + 2 H+ + Hexadecanoate (n-C16:0) | cytosol | 3.1.1.5 | 491077.3.peg.130 | -
Lysophospholipase L2 (2-acylglycerophosphotidate, n-C16:1) | 2-hexadec-9-enoyl-sn-glycerol 3-phosphate + H2O => Glycerol 3-phosphate + 2 H+ + Hexadecenoate (n-C16:1) | cytosol | - | 491077.3.peg.130 | -
Lysophospholipase L2 (2-acylglycerophosphotidate, n-C18:0) | 2-octadecanoyl-sn-glycerol 3-phosphate + H2O => Glycerol 3-phosphate + 2 H+ + octadecanoate (n-C18:0) | cytosol | 3.1.1.5 | 491077.3.peg.130 | -
Lysophospholipase L2 (2-acylglycerophosphotidate, n-C18:1) | 2-octadec-11-enoyl-sn-glycerol 3-phosphate + H2O => Glycerol 3-phosphate + 2 H+ + octadecenoate (n-C18:1) | cytosol | - | 491077.3.peg.130 | -
Lysophospholipase L2 (2-acylglycerophosphoethanolamine, n-C12:0) | 2-Acyl-sn-glycero-3-phosphoethanolamine (n-C12:0) + H2O => laurate + sn-Glycero-3-phosphoethanolamine + H+ | cytosol | - | 491077.3.peg.130 | -
Lysophospholipase L2 (2-acylglycerophosphoethanolamine, n-C14:0) | 2-Acyl-sn-glycero-3-phosphoethanolamine (n-C14:0) + H2O => sn-Glycero-3-phosphoethanolamine + H+ + tetradecanoate (n-C14:0) | cytosol | - | 491077.3.peg.130 | -
Lysophospholipase L2 (2-acylglycerophosphoethanolamine, n-C14:1) | 2-Acyl-sn-glycero-3-phosphoethanolamine (n-C14:1) + H2O => sn-Glycero-3-phosphoethanolamine + H+ + tetradecenoate (n-C14:1) | cytosol | - | 491077.3.peg.130 | -
Lysophospholipase L2 (2-acylglycerophosphoethanolamine, n-C16:0) | 2-Acyl-sn-glycero-3-phosphoethanolamine (n-C16:0) + H2O => sn-Glycero-3-phosphoethanolamine + H+ + Hexadecanoate (n-C16:0) | cytosol | 3.1.1.5 | 491077.3.peg.130 | -
Lysophospholipase L2 (2-acylglycerophosphoethanolamine, n-C16:1) | 2-Acyl-sn-glycero-3-phosphoethanolamine (n-C16:1) + H2O => sn-Glycero-3-phosphoethanolamine + H+ + Hexadecenoate (n-C16:1) | cytosol | - | 491077.3.peg.130 | -
Lysophospholipase L2 (2-acylglycerophosphoethanolamine, n-C18:0) | 2-Acyl-sn-glycero-3-phosphoethanolamine (n-C18:0) + H2O => sn-Glycero-3-phosphoethanolamine + H+ + octadecanoate (n-C18:0) | cytosol | 3.1.1.5 | 491077.3.peg.130 | -
Lysophospholipase L2 (2-acylglycerophosphoethanolamine, n-C18:1) | 2-Acyl-sn-glycero-3-phosphoethanolamine (n-C18:1) + H2O => sn-Glycero-3-phosphoethanolamine + H+ + octadecenoate (n-C18:1) | cytosol | - | 491077.3.peg.130 | -
Lysophospholipase L2 (2-acylglycerophosphoglycerol, n-C12:0) | 2-Acyl-sn-glycero-3-phosphoglycerol (n-C12:0) + H2O => laurate + Glycerophosphoglycerol + H+ | cytosol | - | 491077.3.peg.130 | -
Lysophospholipase L2 (2-acylglycerophosphoglycerol, n-C14:0) | 2-Acyl-sn-glycero-3-phosphoglycerol (n-C14:0) + H2O => Glycerophosphoglycerol + H+ + tetradecanoate (n-C14:0) | cytosol | - | 491077.3.peg.130 | -
Lysophospholipase L2 (2-acylglycerophosphoglycerol, n-C14:1) | 2-Acyl-sn-glycero-3-phosphoglycerol (n-C14:1) + H2O => Glycerophosphoglycerol + H+ + tetradecenoate (n-C14:1) | cytosol | - | 491077.3.peg.130 | -
Lysophospholipase L2 (2-acylglycerophosphoglycerol, n-C16:0) | 2-Acyl-sn-glycero-3-phosphoglycerol (n-C16:0) + H2O => Glycerophosphoglycerol + H+ + Hexadecanoate (n-C16:0) | cytosol | - | 491077.3.peg.130 | -
Lysophospholipase L2 (2-acylglycerophosphoglycerol, n-C16:1) | 2-Acyl-sn-glycero-3-phosphoglycerol (n-C16:1) + H2O => Glycerophosphoglycerol + H+ + Hexadecenoate (n-C16:1) | cytosol | - | 491077.3.peg.130 | -
Lysophospholipase L2 (2-acylglycerophosphoglycerol, n-C18:0) | 2-Acyl-sn-glycero-3-phosphoglycerol (n-C18:0) + H2O => Glycerophosphoglycerol + H+ + octadecanoate (n-C18:0) | cytosol | - | 491077.3.peg.130 | -
Lysophospholipase L2 (2-acylglycerophosphoglycerol, n-C18:1) | 2-Acyl-sn-glycero-3-phosphoglycerol (n-C18:1) + H2O => Glycerophosphoglycerol + H+ + octadecenoate (n-C18:1) | cytosol | - | 491077.3.peg.130 | -

Genes: 491077.3.peg.299, 491077.3.peg.1899, 491077.3.peg.703, 491077.3.peg.32, 491077.3.peg.810, 491077.3.peg.12, 491077.3.peg.306, 491077.3.peg.755, 491077.3.peg.712, 491077.3.peg.1315, 491077.3.peg.1397, 491077.3.peg.1037, 491077.3.peg.1, 491077.3.peg.1638, 491077.3.peg.322, 491077.3.peg.130, 491077.3.peg.1165, 491077.3.peg.1707

Subsystem: Glycerophospholipid metabolism